Organism: Rattus norvegicus
Category: Metabolic

Summary:
A triglyceride (TG, triacylglycerol, TAG, or triacylglyceride) is an ester derived from glycerol and three fatty acids. Triglycerides are the main constituents of body fat in humans and other animals, as well as vegetable fat. They are also present in the blood to enable the bidirectional transference of adipose fat and blood glucose from the liver, and are a major component of human skin oils (Wikipedia). De novo biosynthesis of triglycerides is also known as the phosphatidic acid pathway, and it is mainly associated with the liver and adipose tissue. All membrane-localized enzymes are coloured dark green in the image. First, dihydroxyacetone phosphate (or glycerone phosphate) from glycolysis is used by the cytosolic enzyme glycerol-3-phosphate dehydrogenase [NAD(+)] to synthesize sn-glycerol 3-phosphate. Second, the mitochondrial outer membrane enzyme glycerol-3-phosphate acyltransferase esterifies an acyl-group to the sn-1 position of sn-glycerol 3-phosphate to form 1-acyl-sn-glycerol 3-phosphate (lysophosphatidic acid or LPA). The next three steps are localized to the endoplasmic reticulum membrane. The enzyme 1-acyl-sn-glycerol-3-phosphate acyltransferase converts LPA into phosphatidic acid (1,2-diacyl-sn-glycerol 3-phosphate) by esterifying an acyl-group to the sn-2 position of the glycerol backbone. Next, magnesium-dependent phosphatidate phosphatase catalyzes the conversion of phosphatidic acid into diacylglycerol. Last, the enzyme diacylglycerol O-acyltransferase synthesizes triacylglycerol from diacylglycerol and a fatty acyl-CoA.

Proteins:
Glycerol-3-phosphate dehydrogenase [NAD(+)] (Gpd1l, D3ZAP9); Glycerol-3-phosphate acyltransferase 2, mitochondrial (Gpat2, D3ZI76); 1-acylglycerol-3-phosphate O-acyltransferase 1; Lipin 2; Diacylglycerol O-acyltransferase 1 (Dgat1, Q9ERM3)

Metabolites:
Coenzyme A; DG(20:0/20:2(11Z,14Z)/0:0); Dihydroxyacetone phosphate; Eicosadienoyl-CoA; Eicosanoyl-CoA; Eicosatetraenoyl-CoA; Glycerol 3-phosphate; Hydrogen Ion; LPA(20:0/0:0); NAD; NADH; PA(20:0/20:2(11Z,14Z)); Phosphate; TG(20:0/20:2(11Z,14Z)/20:4(8Z,11Z,14Z,17Z)); Water

Reactions:
1. NADH + Dihydroxyacetone phosphate + Hydrogen Ion => NAD + Glycerol 3-phosphate; catalyst: Glycerol-3-phosphate dehydrogenase [NAD(+)], cytoplasmic (Gpd1l)
2. Eicosanoyl-CoA + Glycerol 3-phosphate => Coenzyme A + LPA(20:0/0:0); catalyst: Glycerol-3-phosphate acyltransferase 2, mitochondrial (Gpat2)
3. Transport: LPA(20:0/0:0) [Mitochondrial Outer Membrane] => LPA(20:0/0:0) [Endoplasmic Reticulum Membrane]
4. LPA(20:0/0:0) + Eicosadienoyl-CoA => Coenzyme A + PA(20:0/20:2(11Z,14Z)); catalyst: 1-acylglycerol-3-phosphate O-acyltransferase 1
5. Water + PA(20:0/20:2(11Z,14Z)) => DG(20:0/20:2(11Z,14Z)/0:0) + Phosphate; catalyst: Lipin 2
6. DG(20:0/20:2(11Z,14Z)/0:0) + Eicosatetraenoyl-CoA => Coenzyme A + TG(20:0/20:2(11Z,14Z)/20:4(8Z,11Z,14Z,17Z)); catalyst: Diacylglycerol O-acyltransferase (Dgat1)

Linked pathways:
Glycolysis via Dihydroxyacetone phosphate

Pathway: De Novo Triacylglycerol Biosynthesis TG(20:0/20:2(11Z,14Z)/20:4(8Z,11Z,14Z,17Z)) (SMP0091493, PW092513)